# Cardiolipin Biosynthesis CL(15:0/16:0/i-17:0/22:0) (SMP0279225)

Organism: Mus musculus
Category: Metabolite Pathway / Metabolic

## Summary
Cardiolipin (CL) is an important component of the inner mitochondrial membrane where it constitutes about 20% of the total lipid composition. It is essential for the optimal function of numerous enzymes that are involved in mitochondrial energy metabolism (Wikipedia). Cardiolipin biosynthesis occurs mainly in the mitochondria, but there also exists an alternative synthesis route for CDP-diacylglycerol that takes place in the endoplasmic reticulum. This second route may supplement this pathway. All membrane-localized enzymes are coloured dark green in the image. First, dihydroxyacetone phosphate (or glycerone phosphate) from glycolysis is used by the cytosolic enzyme glycerol-3-phosphate dehydrogenase [NAD(+)] to synthesize sn-glycerol 3-phosphate. Second, the mitochondrial outer membrane enzyme glycerol-3-phosphate acyltransferase esterifies an acyl-group to the sn-1 position of sn-glycerol 3-phosphate to form 1-acyl-sn-glycerol 3-phosphate (lysophosphatidic acid or LPA). Third, the enzyme 1-acyl-sn-glycerol-3-phosphate acyltransferase converts LPA into phosphatidic acid (PA or 1,2-diacyl-sn-glycerol 3-phosphate) by esterifying an acyl-group to the sn-2 position of the glycerol backbone. PA is then transferred to the inner mitochondrial membrane to continue cardiolipin synthesis. Fourth, magnesium-dependent phosphatidate cytidylyltransferase catalyzes the conversion of PA into CDP-diacylglycerol. Fifth, CDP-diacylglycerol--glycerol-3-phosphate 3-phosphatidyltransferase synthesizes phosphatidylglycerophosphate (PGP). Sixth, phosphatidylglycerophosphatase and protein-tyrosine phosphatase dephosphorylates PGP to form phosphatidylglycerol (PG). Last, cardiolipin synthase catalyzes the synthesis of cardiolipin by transferring a phosphatidyl group from a second CDP-diacylglycerol to PG. It requires a divalent metal cation cofactor.

## References
PMID 3027100, PMID 3755721, PMID 3015943, PMID 1721057, PMID 16682971, PMID 16141072